One subsystem of AGORA2 Yersinia kristensenii ATCC 33638, a genome-scale metabolic model of Yersinia kristensenii ATCC 33638, version 2.01: 11 reactions and 18 genes.

1. glutamate racemase, EC 5.1.1.3
   D-Glutamate ⇌ L-glutamate  (cytosol)
   Genes: 527012.3.252.peg or 527012.3.3607.peg or 527012.3.519.peg

2. L-Alanine Transaminase, EC 2.6.1.2
   2-Oxoglutarate + L-alanine ⇌ L-glutamate + Pyruvate  (cytosol)
   Genes: 527012.3.3001.peg

3. Glutamine Synthetase, EC 6.3.1.2
   ATP + L-glutamate + Ammonium → ADP + L-glutamine + H+ + phosphate  (cytosol)
   Genes: 527012.3.3386_18.peg

4. glutaminase, EC 1.4.1.13, 1.4.7.1, 3.5.1.2, 3.5.1.38, 4.3.3.6, 6.3.4.2, 6.3.5.2, 6.3.5.4, 6.3.5.5
   L-glutamine + H2O → L-glutamate + Ammonium  (cytosol)
   Genes: 527012.3.1515.peg or 527012.3.2114.peg or 527012.3.2325.peg

5. Glutamate Decarboxylase, EC 4.1.1.15
   L-glutamate + H+ → 4-Aminobutanoate + CO2  (cytosol)
   Genes: g.2094.peg.550

6. glutamate dehydrogenase (NADP), EC 1.4.1.4
   L-glutamate + H2O + NADP+ ⇌ 2-Oxoglutarate + H+ + NADPH + Ammonium  (cytosol)
   Genes: 527012.3.241_8.peg or 527012.3.508_8.peg

7. L-Glutamate:NADP+ oxidoreductase (transaminating), EC 1.4.1.13
   2 L-glutamate + NADP+ ⇌ 2-Oxoglutarate + L-glutamine + H+ + NADPH  (cytosol)
   Genes: (g.2094.peg.2058) and (g.2094.peg.2434)

8. glutamate synthase (NADH2), EC 1.4.1.13
   2-Oxoglutarate + L-glutamine + H+ + NADH → 2 L-glutamate + NAD+  (cytosol)
   Genes: 527012.3.3345_1.peg or 527012.3.3346_2.peg

9. glutamate synthase (NADPH), EC 1.4.1.13
   2-Oxoglutarate + L-glutamine + H+ + NADPH → 2 L-glutamate + NADP+  (cytosol)
   Genes: 527012.3.peg.3345 or 527012.3.peg.3346

10. 1-pyrroline-5-carboxylate dehydrogenase, EC 1.5.1.12
   1-Pyrroline-5-carboxylate + 2 H2O + NAD+ → L-glutamate + H+ + NADH  (cytosol)
   Genes: g.2094.peg.3536

11. 1-pyrroline-5-carboxylate dehydrogenase, EC 1.5.1.12
   L-Glutamate 5-semialdehyde + H2O + NAD+ → L-glutamate + 2 H+ + NADH  (cytosol)
   Genes: g.2094.peg.3536

Genes: 527012.3.3001.peg, 527012.3.3386_18.peg, g.2094.peg.550, 527012.3.241_8.peg, 527012.3.508_8.peg, 527012.3.1515.peg, 527012.3.2114.peg, 527012.3.2325.peg, g.2094.peg.2058, g.2094.peg.2434, 527012.3.252.peg, 527012.3.3607.peg, 527012.3.519.peg, 527012.3.3345_1.peg, 527012.3.3346_2.peg, 527012.3.peg.3345, 527012.3.peg.3346, g.2094.peg.3536

Subsystem: Glutamate metabolism